# De Novo Triacylglycerol Biosynthesis TG(22:1(13Z)/22:6(4Z,7Z,10Z,13Z,16Z,19Z)/22:6(4Z,7Z,10Z,13Z,16Z,19Z)) (SMP0068314, PW069324)

Organism: Mus musculus
Category: Metabolic

## Reactions
1. NADH + Dihydroxyacetone phosphate + Hydrogen Ion => NAD + Glycerol 3-phosphate; catalyst: Glycerol-3-phosphate dehydrogenase [NAD(+)], cytoplasmic (Gpd1)
2. Glycerol 3-phosphate + Erucoyl-CoA => Coenzyme A + LPA(22:1(13Z)/0:0); catalyst: Glycerol-3-phosphate acyltransferase 1, mitochondrial (Gpam)
3. Transport: LPA(22:1(13Z)/0:0) [Mitochondrial Outer Membrane] => LPA(22:1(13Z)/0:0) [Endoplasmic Reticulum Membrane]
4. LPA(22:1(13Z)/0:0) + Docosahexaenoyl-CoA => Coenzyme A + PA(22:1(13Z)/22:6(4Z,7Z,10Z,13Z,16Z,19Z)); catalyst: 1-acyl-sn-glycerol-3-phosphate acyltransferase beta (Agpat2)
5. Water + PA(22:1(13Z)/22:6(4Z,7Z,10Z,13Z,16Z,19Z)) => DG(22:1(13Z)/22:6(4Z,7Z,10Z,13Z,16Z,19Z)/0:0) + Phosphate; catalyst: Phosphatidate phosphatase LPIN1 (Lpin1)
6. Docosahexaenoyl-CoA + DG(22:1(13Z)/22:6(4Z,7Z,10Z,13Z,16Z,19Z)/0:0) => TG(22:1(13Z)/22:6(4Z,7Z,10Z,13Z,16Z,19Z)/22:6(4Z,7Z,10Z,13Z,16Z,19Z)) + Coenzyme A; catalyst: Diacylglycerol O-acyltransferase 1 (Dgat1)

## Linked pathways
Glycolysis via Dihydroxyacetone phosphate

## Proteins
Diacylglycerol O-acyltransferase 1 (Dgat1, Q9Z2A7); Glycerol-3-phosphate acyltransferase 1, mitochondrial (Gpam, Q61586); Phosphatidate phosphatase LPIN1 (Lpin1, Q91ZP3); 1-acyl-sn-glycerol-3-phosphate acyltransferase beta (Agpat2, Q8K3K7); Glycerol-3-phosphate dehydrogenase [NAD(+)], cytoplasmic (Gpd1, P13707)

## Metabolites
Coenzyme A; DG(22:1(13Z)/22:6(4Z,7Z,10Z,13Z,16Z,19Z)/0:0); Dihydroxyacetone phosphate; Docosahexaenoyl-CoA; Erucoyl-CoA; Glycerol 3-phosphate; Hydrogen Ion; LPA(22:1(13Z)/0:0); NAD; NADH; PA(22:1(13Z)/22:6(4Z,7Z,10Z,13Z,16Z,19Z)); Phosphate; TG(22:1(13Z)/22:6(4Z,7Z,10Z,13Z,16Z,19Z)/22:6(4Z,7Z,10Z,13Z,16Z,19Z)); Water

## Description
A triglyceride (TG, triacylglycerol, TAG, or triacylglyceride) is an ester derived from glycerol and three fatty acids. Triglycerides are the main constituents of body fat in humans and other animals, as well as vegetable fat. They are also present in the blood to enable the bidirectional transference of adipose fat and blood glucose from the liver, and are a major component of human skin oils (Wikipedia). De novo biosynthesis of triglycerides is also known as the phosphatidic acid pathway, and it is mainly associated with the liver and adipose tissue. All membrane-localized enzymes are coloured dark green in the image. First, dihydroxyacetone phosphate (or glycerone phosphate) from glycolysis is used by the cytosolic enzyme glycerol-3-phosphate dehydrogenase [NAD(+)] to synthesize sn-glycerol 3-phosphate. Second, the mitochondrial outer membrane enzyme glycerol-3-phosphate acyltransferase esterifies an acyl-group to the sn-1 position of sn-glycerol 3-phosphate to form 1-acyl-sn-glycerol 3-phosphate (lysophosphatidic acid or LPA). The next three steps are localized to the endoplasmic reticulum membrane. The enzyme 1-acyl-sn-glycerol-3-phosphate acyltransferase converts LPA into phosphatidic acid (1,2-diacyl-sn-glycerol 3-phosphate) by esterifying an acyl-group to the sn-2 position of the glycerol backbone. Next, magnesium-dependent phosphatidate phosphatase catalyzes the conversion of phosphatidic acid into diacylglycerol. Last, the enzyme diacylglycerol O-acyltransferase synthesizes triacylglycerol from diacylglycerol and a fatty acyl-CoA.